Cardiolipin Biosynthesis CL(i-14:0/i-14:0/i-17:0/25:0) (SMP0393124)

Organism: Homo sapiens
Category: Metabolite Pathway / Metabolic

Reactions among these elements:
1. Dihydroxyacetone phosphate + NADH => Glycerol 3-phosphate + NAD; catalyst: Glycerol-3-phosphate dehydrogenase [NAD(+)], cytoplasmic (GPD1)
2. Isotetradecanoyl-CoA + Glycerol 3-phosphate => Coenzyme A + LysoPA(i-14:0/0:0); catalyst: Glycerol-3-phosphate acyltransferase (GPAM)
3. LysoPA(i-14:0/0:0) + Isotetradecanoyl-CoA => PA(i-14:0/i-14:0) + Coenzyme A; catalyst: 1-Acyl-sn-glycerol-3-phosphate acyltransferase epsilon (AGPAT5)
4. Cytidine triphosphate + PA(i-14:0/i-14:0) => Pyrophosphate + CDP-DG(i-14:0/i-14:0); catalyst: Phosphatidate cytidylyltransferase 2 (CDS2)
5. CDP-DG(i-14:0/i-14:0) + Glycerol 3-phosphate => PGP(i-14:0/i-14:0) + Cytidine monophosphate; catalyst: CDP-diacylglycerol--glycerol-3-phosphate 3-phosphatidyltransferase, mitochondrial (PGS1)

Proteins:
Glycerol-3-phosphate dehydrogenase [NAD(+)], cytoplasmic (GPD1, P21695); 1-Acyl-sn-glycerol-3-phosphate acyltransferase epsilon (AGPAT5, Q9NUQ2); Phosphatidate cytidylyltransferase 2 (CDS2, O95674); CDP-diacylglycerol--glycerol-3-phosphate 3-phosphatidyltransferase, mitochondrial (PGS1, Q32NB8); Phosphatidylglycerophosphatase and protein-tyrosine phosphatase 1 (PTPMT1, Q8WUK0); Cardiolipin synthase (CRLS1, Q9UJA2); Glycerol-3-phosphate acyltransferase

Genes in the diagram:
GPAM

Metabolites:
CDP-DG(i-14:0/i-14:0); Coenzyme A; Cytidine monophosphate; Cytidine triphosphate; Dihydroxyacetone phosphate; Glycerol 3-phosphate; Hydrogen Ion; Isotetradecanoyl-CoA; LysoPA(i-14:0/0:0); NAD; NADH; PA(i-14:0/i-14:0); PG(16:0/16:0); PGP(i-14:0/i-14:0); Phosphate; Pyrophosphate; Water

Description:
Cardiolipin (CL) is an important component of the inner mitochondrial membrane where it constitutes about 20% of the total lipid composition. It is essential for the optimal function of numerous enzymes that are involved in mitochondrial energy metabolism (Wikipedia). Cardiolipin biosynthesis occurs mainly in the mitochondria, but there also exists an alternative synthesis route for CDP-diacylglycerol that takes place in the endoplasmic reticulum. This second route may supplement this pathway. All membrane-localized enzymes are coloured dark green in the image. First, dihydroxyacetone phosphate (or glycerone phosphate) from glycolysis is used by the cytosolic enzyme glycerol-3-phosphate dehydrogenase [NAD(+)] to synthesize sn-glycerol 3-phosphate. Second, the mitochondrial outer membrane enzyme glycerol-3-phosphate acyltransferase esterifies an acyl-group to the sn-1 position of sn-glycerol 3-phosphate to form 1-acyl-sn-glycerol 3-phosphate (lysophosphatidic acid or LPA). Third, the enzyme 1-acyl-sn-glycerol-3-phosphate acyltransferase converts LPA into phosphatidic acid (PA or 1,2-diacyl-sn-glycerol 3-phosphate) by esterifying an acyl-group to the sn-2 position of the glycerol backbone. PA is then transferred to the inner mitochondrial membrane to continue cardiolipin synthesis. Fourth, magnesium-dependent phosphatidate cytidylyltransferase catalyzes the conversion of PA into CDP-diacylglycerol. Fifth, CDP-diacylglycerol--glycerol-3-phosphate 3-phosphatidyltransferase synthesizes phosphatidylglycerophosphate (PGP). Sixth, phosphatidylglycerophosphatase and protein-tyrosine phosphatase dephosphorylates PGP to form phosphatidylglycerol (PG). Last, cardiolipin synthase catalyzes the synthesis of cardiolipin by transferring a phosphatidyl group from a second CDP-diacylglycerol to PG. It requires a divalent metal cation cofactor.

References:
PMID 16678169, PMID 21173190, PMID 22409430, PMID 16460752, PMID 24549054, PMID 7772607, PMID 14702039, PMID 17974005